One subsystem of blankName (saracardoso/Metabolic_Models), a genome-scale metabolic model of Homo sapiens: 21 reactions and 29 genes.

1. MAR04130, EC 2.7.1.6
   ATP + galactose -> ADP + alpha-D-galactose-1-phosphate + H+  (cytosol)
   Genes: GALK1 or GALK2
   MetaNetX MNXR99985

2. MAR04131, EC 2.7.7.12
   glucose-1-phosphate + UDP-galactose <-> alpha-D-galactose-1-phosphate + UDP-glucose  (cytosol)
   Genes: GALT
   KEGG R00955; MetaNetX MNXR105090

3. MAR08767, EC 2.7.7.12
   alpha-D-galactose-1-phosphate + H+ + UTP -> PPi + UDP-galactose  (cytosol)
   Genes: GALT
   KEGG R00502; MetaNetX MNXR100027 Closed in the default model.

4. MAR04128, EC 5.1.3.2
   UDP-galactose <-> UDP-glucose  (cytosol)
   Genes: GALE
   Evidence: PMID 191453, 845161
   KEGG R00291; MetaNetX MNXR105057

5. MAR04132, EC 2.7.7.12
   galactose-1-phosphate + UDP-glucose -> glucose-1-phosphate + UDP-galactose  (cytosol)
   Genes: GALT
   Evidence: PMID 10993714
   KEGG R00955; MetaNetX MNXR105090 Closed in the default model.

6. MAR03944, EC 2.7.7.9
   glucose-1-phosphate + H+ + UTP -> PPi + UDP-glucose  (cytosol)
   Genes: UGP2
   Evidence: PMID 223665, 4433565, 4436332, 6318818, 6320876, 8612650
   KEGG R00289; MetaNetX MNXR100022

7. MAR04303, EC 3.2.1.10, 3.2.1.20, 3.2.1.48
   H2O + sucrose -> fructose + glucose  (extracellular)
   Genes: SI or GAA or GANC or MGAM
   Evidence: PMID 12055199
   KEGG R00801; MetaNetX MNXR104638

8. MAR04832, EC 3.2.1.23
   3-keto-beta-D-galactose + glucose -> 3-ketolactose + H2O  (extracellular)
   Genes: LCT and GLB1L and GLB1 and TMPPE
   Evidence: PMID 3109378
   KEGG R04783; MetaNetX MNXR105374, MNXR109113 Closed in the default model.

9. MAR04831, EC 1.1.99.13
   lactose + NAD+ <-> 3-ketolactose + H+ + NADH  (extracellular)
   KEGG R01680; MetaNetX MNXR107115

10. MAR04414, EC 2.7.1.6
   ATP + galactose -> ADP + galactose-1-phosphate + H+  (cytosol)
   Genes: GALK1 or GALK2 or FAM227B
   Evidence: PMID 8908517
   KEGG R01092; MetaNetX MNXR99985 Closed in the default model.

11. MAR04415, EC 3.2.1.23, 3.2.1.108
   H2O + lactose -> galactose + glucose  (extracellular)
   Genes: LCT and GLB1L and GLB1 and TMPPE
   Evidence: PMID 6786877
   KEGG R01100; MetaNetX MNXR101000 Closed in the default model.

12. MAR04416, EC 3.2.1.22, 3.2.1.23
   galactosylglycerol + H2O -> galactose + glycerol  (extracellular)
   Genes: GLA or GLB1 or RPL36A
   Evidence: PMID 3569296
   KEGG R01104; MetaNetX MNXR100115

13. MAR07674, EC 2.4.1.22
   glucose + UDP-galactose -> H+ + lactose + UDP  (Golgi apparatus)
   Genes: B4GALT1 or B4GALT2 or LALBA
   KEGG R00503; MetaNetX MNXR105080 Closed in the default model.

14. MAR08761, EC 2.7.1.3
   ATP + D-tagatose -> ADP + D-tagatose-6-phosphate + H+  (cytosol)
   Genes: KHK
   KEGG R02927; MetaNetX MNXR100938

15. MAR04775, EC 2.7.1.11
   D-tagatose-6-phosphate + ITP -> H+ + IDP + tagatose-1,6-bisphosphate  (cytosol)
   Genes: PFKP or PFKL or PFKM
   Evidence: PMID 131802, 1810251
   KEGG R03239; MetaNetX MNXR105356, MNXR108041 Closed in the default model.

16. MAR04774, EC 2.7.1.11
   CDP + H+ + tagatose-1,6-bisphosphate -> CTP + D-tagatose-6-phosphate  (cytosol)
   Genes: PFKP or PFKL or PFKM
   Evidence: PMID 131802, 1810251, 193556, 2987258, 6091737
   KEGG R03237; MetaNetX MNXR105355, MNXR108039 Closed in the default model.

17. MAR08762, EC 4.1.2.13
   D-tagatose-6-phosphate <-> DHAP + glyceraldehyde  (cytosol)
   Genes: ALDOC or ALDOB or ALDOA or LOC112694756
   MetaNetX MNXR99466

18. D-Tagatose 1-Phosphate D-Glyceraldehyde-3-Phosphate-Lyase, EC 4.1.2.13
   D-Tagatose 1-Phosphate <-> DHAP + glyceraldehyde  (cytosol)
   Genes: ALDOB
   Evidence: PMID 2996495, 6284103, 6298387
   MetaNetX MNXR99463

19. MAR08764, EC 3.2.1.108
   H2O + lactose -> galactose + glucose  (lysosome)
   Genes: LCT
   KEGG R06114; MetaNetX MNXR101000 Closed in the default model.

20. MAR08766, EC 1.1.1.21
   galactose + H+ + NADPH <-> galactitol + NADP+  (cytosol)
   Genes: AKR1B1 or AKR1B10
   KEGG R01095; MetaNetX MNXR100012

21. Ketohexokinase (D-Tagatose), EC 2.7.1.3
   ATP + D-tagatose -> ADP + H+ + D-Tagatose 1-Phosphate  (cytosol)
   Genes: KHK
   Evidence: PMID 2996495, 6284103, 6298387
   MetaNetX MNXR100938

Subsystem: Galactose metabolism